One subsystem of SRR9274984.asm1 (Gibbons-Lab/2021_microbiome_course_data), a genome-scale metabolic model of an organism or community that the file does not name: 3 reactions and 2 genes.
The model file names no subsystems; reactions are grouped by the subsystem or pathway that their identifiers have in BiGG, VMH, KEGG or MetaCyc, so a group may be only a fragment of its pathway.

1. FUCpts
   L-fuculose [extracellular space] + Phosphoenolpyruvate [cytosol] => L-Fuculose 1-phosphate [cytosol] + Pyruvate [cytosol]

2. GLCADpts
   Alpha D-glucose [extracellular space] + Phosphoenolpyruvate [cytosol] => Alpha-D-glucose 6 phosphate [cytosol] + Pyruvate [cytosol]
   Genes: k141_14_5

3. D-sorbitol transport via PEP:Pyr PTS
   Phosphoenolpyruvate [cytosol] + D-Sorbitol [extracellular space] => Pyruvate [cytosol] + D-Sorbitol 6-phosphate [cytosol]
   Genes: k141_104_2

Subsystem: PEP-dependent transporter